AGORA2 Escherichia coli 99 1753: Histidine metabolism
Organism: Escherichia coli 99 1753
17 reactions and 21 genes.

- ATP + 5-Phospho-alpha-D-ribose 1-diphosphate → Diphosphate + 1-(5-Phosphoribosyl)-ATP in the cytosol. ATP phosphoribosyltransferase (EC 2.4.2.17), encoded by 1005440.3.2644_1.peg.
- Water + 1-(5-Phosphoribosyl)-ATP → proton + Diphosphate + 1-(5-Phosphoribosyl)-AMP in the cytosol. phosphoribosyl-ATP pyrophosphatase (EC 3.6.1.31), encoded by 1005440.3.2651_5_4.peg.
- Water + 1-(5-Phosphoribosyl)-AMP → 1-(5-Phosphoribosyl)-5-[(5-phosphoribosylamino)methylideneamino]imidazole-4-carboxamide in the cytosol. phosphoribosyl-AMP cyclohydrolase (EC 3.5.4.19), encoded by 1005440.3.2651_5_4.peg.
- 1-(5-Phosphoribosyl)-5-[(5-phosphoribosylamino)methylideneamino]imidazole-4-carboxamide ⇌ 5-[(5-phospho-1-deoxyribulos-1-ylamino)methylideneamino]-1-(5-phosphoribosyl)imidazole-4-carboxamide in the cytosol. 1-(5-phosphoribosyl)-5-[(5-phosphoribosylamino)methylideneamino)imidazole-4-carboxamide isomerase (EC 5.3.1.16), encoded by 1005440.3.2649_6.peg.
- L-glutamine + 5-[(5-phospho-1-deoxyribulos-1-ylamino)methylideneamino]-1-(5-phosphoribosyl)imidazole-4-carboxamide → 5-Amino-1-(5-Phospho-D-ribosyl)imidazole-4-carboxamide + D-erythro-1-(Imidazol-4-yl)glycerol 3-phosphate + L-glutamate + proton in the cytosol. Imidazole-glycerol-3-phosphate synthase (EC 2.4.2.-), encoded by 1005440.3.2648_7.peg.
- D-erythro-1-(Imidazol-4-yl)glycerol 3-phosphate → Water + 3-(Imidazol-4-yl)-2-oxopropyl phosphate in the cytosol. imidazoleglycerol-phosphate dehydratase (EC 4.2.1.19), encoded by 1005440.3.2647_11_8.peg.
- 2-Oxoglutarate + L-Histidinol phosphate ⇌ L-glutamate + 3-(Imidazol-4-yl)-2-oxopropyl phosphate in the cytosol. Histidinol-phosphate aminotransferase (EC 2.6.1.9), encoded by 1005440.3.2646_9.peg.
- N-Formimidoyl-L-glutamate + Water + proton → Formamide + L-glutamate in the cytosol. formimidoylglutamase (EC 3.5.3.8), encoded by BB95_RS01765.
- Water + L-Histidinol phosphate → L-Histidinol + hydrogenphosphate in the cytosol. histidinol-phosphatase (EC 3.1.3.15), encoded by 1005440.3.2647_11_8.peg.
- Water + L-Histidinol + 2 Nicotinamide adenine dinucleotide → 3 proton + L-histidine + 2 Nicotinamide adenine dinucleotide - reduced in the cytosol. histidinol dehydrogenase (EC 1.1.1.23), encoded by 1005440.3.2645_15.peg.
- L-histidine → Ammonium + Urocanate in the cytosol. Histidase (EC 4.3.1.3), encoded by BB95_RS27090 or WP_001301840.1.
- proton + L-histidine → Carbon dioxide + Histamine in the cytosol. Histidine Decarboxylase (EC 4.1.1.22, 4.1.1.28), encoded by BB95_RS23110 or WP_001005582.1.
- L-Histidinol + Nicotinamide adenine dinucleotide ⇌ proton + L-Histidinal + Nicotinamide adenine dinucleotide - reduced in the cytosol. L-histidinol:NAD+ oxidoreductase, encoded by (WP_001302028.1 or BB95_RS11330) or (WP_001302028.1 or BB95_RS11330).
- Water + L-Histidinal + Nicotinamide adenine dinucleotide → 2 proton + L-histidine + Nicotinamide adenine dinucleotide - reduced in the cytosol. L-histidinal:NAD+ oxidoreductase, encoded by (WP_001302028.1 or BB95_RS11330) or (WP_001302028.1 or BB95_RS11330).
- Water + imidazole-4-acetaldehyde + Nicotinamide adenine dinucleotide → 2 proton + imidazol-4-ylacetate + Nicotinamide adenine dinucleotide - reduced in the cytosol. Imidazole Acetaldeyde Dehydrogenase (EC 1.2.1.3), encoded by WP_000048659.1 or WP_001075665.1 or WP_000115947.1 or WP_000153502.1 or WP_001301920.1.
- Water + Indole-3-acetamide → indole-3-acetate + Ammonium in the cytosol. iad[c] amidohydrolase (EC 3.5.1.4), encoded by BB95_RS21770.
- Water + N-Formyl-L-aspartate ⇌ L-aspartate + Formate in the cytosol. N-Formyl-L-aspartate amidohydrolase, encoded by BB95_RS12895.